ER (cumbof/muODE): glycine betaine degradation I
Organism: an organism or community that the file does not name
4 reactions and 2 genes.

1. 2-iminopropanoate deaminase (rxn44493_c0), EC 3.5.99.10
   H2O + 2-iminiopropanoate -> Pyruvate + NH3  (cytosol)

2. L-serine ammonia-lyase (rxn00165_c0), EC 4.3.1.19
   L-Serine -> Pyruvate + NH3  (cytosol)
   Genes: CP001107_1_1312

3. 5,10-Methylenetetrahydrofolate:glycine hydroxymethyltransferase (rxn00692_c0), EC 2.1.2.1
   H2O + Glycine + 5-10-Methylenetetrahydrofolate <-> L-Serine + Tetrahydrofolate  (cytosol)
   Genes: CP001107_1_972

4. 5,10-methylenetetrahydromethanopterin:glycine hydroxymethyltransferase (rxn15964_c0), EC 2.1.2.1
   L-Serine + H4MPT -> H2O + Glycine + 5,10-Methylenetetrahydromethanopterin  (cytosol)
   Genes: CP001107_1_972 Closed in the default model.

Genes: CP001107_1_1312, CP001107_1_972